Lactobacillus salivarius strain CCuG44481 (Tjmoutinho/Lactobacillus): Fatty acid biosynthesis
Organism: Ligilactobacillus salivarius
18 reactions and 5 genes.
The model file names no subsystems; reactions are grouped by the subsystem or pathway that their identifiers have in BiGG, VMH, KEGG or MetaCyc, so a group may be only a fragment of its pathway.

1. Dodecanoyl-[acyl-carrier protein]:malonyl-CoA C-acyltransferase(decarboxylating, oxoacyl- and enoyl-reducing) (rxn05324_c), EC 1.3.1.9, 2.3.1.86
   NADH + 2 H+ + (2E)-Dodecenoyl-[acp] => NAD + Dodecanoyl-ACP  (cytosol)
   Genes: 1624__SBML_DOT@SBML_DOT__peg_._160

2. dodecanoyl-[acyl-carrier-protein]:malonyl-[acyl-carrier-protein] C-acyltransferase (decarboxylating) (rxn05345_c), EC 2.3.1.179, 2.3.1.180, 2.3.1.41
   Dodecanoyl-ACP + Malonyl-acyl-carrierprotein- => CO2 + 3-oxotetradecanoyl-acp + ACP  (cytosol)
   Genes: (1624__SBML_DOT@SBML_DOT__peg_._150 or 1624__SBML_DOT@SBML_DOT__peg_._943) and 1624__SBML_DOT@SBML_DOT__peg_._154

3. [Acyl-carrier-protein] acetyltransferase (rxn05458_c)
   CoA + H+ + hexadecanoyl-acp <=> Palmitoyl-CoA + ACP  (cytosol)
   Genes: 1624__SBML_DOT@SBML_DOT__peg_._152

4. Malonyl-CoA:[acyl-carrier-protein] S-malonyltransferase (rxn05465_c), EC 2.3.1.39, 2.3.1.85, 2.3.1.86
   H+ + Malonyl-CoA + ACP <=> CoA + Malonyl-acyl-carrierprotein-  (cytosol)
   Genes: 1624__SBML_DOT@SBML_DOT__peg_._152

5. butyryl-[acyl-carrier protein]:malonyl-[acyl-carrier-protein] C-acyltransferase (decarboxylating) (rxn05346_c), EC 2.3.1.179, 2.3.1.180, 2.3.1.41
   Butyryl-ACP + Malonyl-acyl-carrierprotein- => CO2 + 3-Oxohexanoyl-[acp] + ACP  (cytosol)
   Genes: (1624__SBML_DOT@SBML_DOT__peg_._150 or 1624__SBML_DOT@SBML_DOT__peg_._943) and 1624__SBML_DOT@SBML_DOT__peg_._154

6. acetyl-CoA:[acyl-carrier-protein] S-acetyltransferase (rxn05349_c), EC 2.3.1.179, 2.3.1.180, 2.3.1.38
   Acetyl-CoA + ACP <=> CoA + Acetyl-ACP  (cytosol)
   Genes: (1624__SBML_DOT@SBML_DOT__peg_._150 or 1624__SBML_DOT@SBML_DOT__peg_._943) and 1624__SBML_DOT@SBML_DOT__peg_._154

7. Acyl-[acyl-carrier-protein]:malonyl-[acyl-carrier-protein] C-acyltransferase (decarboxylating) (rxn05347_c), EC 2.3.1.179, 2.3.1.180, 2.3.1.41
   Malonyl-acyl-carrierprotein- + Acetyl-ACP => CO2 + Acetoacetyl-ACP + ACP  (cytosol)
   Genes: (1624__SBML_DOT@SBML_DOT__peg_._150 or 1624__SBML_DOT@SBML_DOT__peg_._943) and 1624__SBML_DOT@SBML_DOT__peg_._154

8. hexanoyl-[acyl-carrier protein]:malonyl-[acyl-carrier-protein] C-acyltransferase (decarboxylating) (rxn05350_c), EC 2.3.1.179, 2.3.1.180, 2.3.1.41
   H+ + Hexanoyl-ACP + Malonyl-acyl-carrierprotein- => CO2 + 3-oxooctanoyl-acp + ACP  (cytosol)
   Genes: (1624__SBML_DOT@SBML_DOT__peg_._150 or 1624__SBML_DOT@SBML_DOT__peg_._943) and 1624__SBML_DOT@SBML_DOT__peg_._154

9. Decanoyl-[acyl-carrier protein]:malonyl-[acyl-carrier-protein] C-acyltransferase (decarboxylating) (rxn05348_c), EC 2.3.1.179, 2.3.1.180, 2.3.1.41
   Decanoyl-ACP + Malonyl-acyl-carrierprotein- => CO2 + 3-oxododecanoyl-acp + ACP  (cytosol)
   Genes: (1624__SBML_DOT@SBML_DOT__peg_._150 or 1624__SBML_DOT@SBML_DOT__peg_._943) and 1624__SBML_DOT@SBML_DOT__peg_._154

10. Tetradecanoyl-[acyl-carrier protein]:malonyl-[acyl-carrier-protein] C-acyltransferase (decarboxylating) (rxn05344_c), EC 2.3.1.179, 2.3.1.180, 2.3.1.41
   Myristoyl-ACP + Malonyl-acyl-carrierprotein- => CO2 + 3-oxohexadecanoyl-acp + ACP  (cytosol)
   Genes: (1624__SBML_DOT@SBML_DOT__peg_._150 or 1624__SBML_DOT@SBML_DOT__peg_._943) and 1624__SBML_DOT@SBML_DOT__peg_._154

11. Octanoyl-[acyl-carrier protein]:malonyl-[acyl-carrier-protein] C-acyltransferase (decarboxylating) (rxn05343_c), EC 2.3.1.179, 2.3.1.180, 2.3.1.41
   Octanoyl-ACP + Malonyl-acyl-carrierprotein- => CO2 + 3-oxodecanoyl-acp + ACP  (cytosol)
   Genes: (1624__SBML_DOT@SBML_DOT__peg_._150 or 1624__SBML_DOT@SBML_DOT__peg_._943) and 1624__SBML_DOT@SBML_DOT__peg_._154

12. Decanoyl-[acyl-carrier protein]:malonyl-CoA C-acyltransferase(decarboxylating, oxoacyl- and enoyl-reducing) (rxn05327_c), EC 1.3.1.9, 2.3.1.86
   NADH + 2 H+ + (2E)-Decenoyl-[acp] => NAD + Decanoyl-ACP  (cytosol)
   Genes: 1624__SBML_DOT@SBML_DOT__peg_._160

13. Butyryl-[acyl-carrier protein]:malonyl-CoA C-acyltransferase(decarboxylating, oxoacyl- and enoyl-reducing) (rxn05322_c), EC 1.3.1.9, 2.3.1.86
   NADH + 2 H+ + But-2-enoyl-[acyl-carrier protein] => NAD + Butyryl-ACP  (cytosol)
   Genes: 1624__SBML_DOT@SBML_DOT__peg_._160

14. rxn07579 (rxn07579_c), EC 1.3.1.-, 1.3.1.9
   NADH + H+ + (2E)-Octadecenoyl-[acp] <=> NAD + Stearoyl-[acyl-carrier protein]  (cytosol)
   Genes: 1624__SBML_DOT@SBML_DOT__peg_._160

15. Octanoyl-[acyl-carrier protein]:malonyl-CoA C-acyltransferase(decarboxylating, oxoacyl- and enoyl-reducing) (rxn05325_c), EC 1.3.1.9, 2.3.1.86
   NADH + H+ + (2E)-Octenoyl-[acp] => NAD + Octanoyl-ACP  (cytosol)
   Genes: 1624__SBML_DOT@SBML_DOT__peg_._160

16. Hexadecanoyl-[acyl-carrier protein]:malonyl-CoA C-acyltransferase(decarboxylating, oxoacyl- and enoyl-reducing) (rxn05328_c), EC 1.3.1.9, 2.3.1.86
   NADH + H+ + (2E)-Hexadecenoyl-[acp] => NAD + hexadecanoyl-acp  (cytosol)
   Genes: 1624__SBML_DOT@SBML_DOT__peg_._160

17. Tetradecanoyl-[acyl-carrier protein]:malonyl-CoA C-acyltransferase(decarboxylating, oxoacyl- and enoyl-reducing) (rxn05323_c), EC 1.3.1.9, 2.3.1.86
   NADH + 2 H+ + (2E)-Tetradecenoyl-[acp] => NAD + Myristoyl-ACP  (cytosol)
   Genes: 1624__SBML_DOT@SBML_DOT__peg_._160

18. Hexanoyl-[acyl-carrier protein]:malonyl-CoA C-acyltransferase(decarboxylating, oxoacyl- and enoyl-reducing) (rxn05326_c), EC 1.3.1.9, 2.3.1.86
   NADH + H+ + (2E)-Hexenoyl-[acp] => NAD + Hexanoyl-ACP  (cytosol)
   Genes: 1624__SBML_DOT@SBML_DOT__peg_._160

Genes: 1624__SBML_DOT@SBML_DOT__peg_._150, 1624__SBML_DOT@SBML_DOT__peg_._943, 1624__SBML_DOT@SBML_DOT__peg_._154, 1624__SBML_DOT@SBML_DOT__peg_._160, 1624__SBML_DOT@SBML_DOT__peg_._152